De Novo Triacylglycerol Biosynthesis TG(i-20:0/i-24:0/i-19:0) (PW149752)

Organism: Mus musculus
Category: Metabolic
Propagated by homology from PW041608

Description:
A triglyceride (TG, triacylglycerol, TAG, or triacylglyceride) is an ester derived from glycerol and three fatty acids. Triglycerides are the main constituents of body fat in humans and other animals, as well as vegetable fat. They are also present in the blood to enable the bidirectional transference of adipose fat and blood glucose from the liver, and are a major component of human skin oils. (Wikipedia) De novo biosynthesis of triglycerides is also known as the phosphatidic acid pathway, and it is mainly associated with the liver and adipose tissue. All membrane-localized enzymes are coloured dark green in the image. First, dihydroxyacetone phosphate (or glycerone phosphate) from glycolysis is used by the cytosolic enzyme glycerol-3-phosphate dehydrogenase [NAD(+)] to synthesize sn-glycerol 3-phosphate. Second, the mitochondrial outer membrane enzyme glycerol-3-phosphate acyltransferase esterifies an acyl-group to the sn-1 position of sn-glycerol 3-phosphate to form 1-acyl-sn-glycerol 3-phosphate (lysophosphatidic acid or LPA). The next three steps are localized to the endoplasmic reticulum membrane. The enzyme 1-acyl-sn-glycerol-3-phosphate acyltransferase converts LPA into phosphatidic acid (1,2-diacyl-sn-glycerol 3-phosphate) by esterifying an acyl-group to the sn-2 position of the glycerol backbone. Next, magnesium-dependent phosphatidate phosphatase catalyzes the conversion of phosphatidic acid into diacylglycerol. Last, the enzyme diacylglycerol O-acyltransferase synthesizes triacylglycerol from diacylglycerol and a fatty acyl-CoA.

Proteins:
Glycerol-3-phosphate dehydrogenase [NAD(+)], cytoplasmic (Gpd1, P13707)

Metabolites:
Coenzyme A; DG(i-20:0/i-24:0/0:0); Dihydroxyacetone phosphate; Glycerol 3-phosphate; Hydrogen Ion; Isoeicosanoyl-CoA; Isononadecanoyl-CoA; Isotetracosanoyl-CoA; LysoPA(i-20:0/0:0); NAD; NADH; PA(i-20:0/i-24:0); Phosphate; TG(i-20:0/i-24:0/i-19:0); Water

Reactions among these elements:
1. Dihydroxyacetone phosphate + NADH => Glycerol 3-phosphate + NAD; enzyme: Glycerol-3-phosphate dehydrogenase [NAD(+)], cytoplasmic (Gpd1)
2. Isoeicosanoyl-CoA + Glycerol 3-phosphate => Coenzyme A + LysoPA(i-20:0/0:0); enzyme: Glycerol-3-phosphate acyltransferase (Gpam)
3. LysoPA(i-20:0/0:0) + Isotetracosanoyl-CoA => Coenzyme A + PA(i-20:0/i-24:0); enzyme: 1-Acyl-sn-glycerol-3-phosphate acyltransferase (Agpat2)
4. PA(i-20:0/i-24:0) + Water => DG(i-20:0/i-24:0/0:0) + Phosphate; enzyme: Phosphatidate phosphatase (Lpin1)
5. DG(i-20:0/i-24:0/0:0) + Isononadecanoyl-CoA => TG(i-20:0/i-24:0/i-19:0) + Coenzyme A; enzyme: Diacylglycerol O-acyltransferase